Cysteine and methionine metabolism in Streptococcus suis SS12
Subsystem of Path2Models BMID000000142296, a genome-scale metabolic model of Streptococcus suis SS12. It holds 27 reactions and 18 genes.
The model assigns no subsystems; reactions are grouped by the KEGG pathway of their KEGG reaction, so a group may be only a fragment of its pathway. Arrows are two-way because the pipeline did not curate directions.

1. ATP:L-aspartate 4-phosphotransferase, EC 2.7.2.4
   ATP + L-aspartate(1-) ⇌ 4-phosphonato-L-aspartic acid(2-) + ADP  (intracellular)
   Genes: SSU12_1748

2. L-Aspartate-4-semialdehyde:NADP+ oxidoreductase (phosphorylating), EC 1.2.1.11
   H(+) + 4-phosphonato-L-aspartic acid(2-) + NADPH ⇌ L-aspartate 4-semialdehyde + NADP(+) + phosphate  (intracellular)
   Genes: SSU12_0668

3. L-Homoserine:NAD+ oxidoreductase, EC 1.1.1.3
   H(+) + NADH(2-) + L-aspartate 4-semialdehyde ⇌ L-homoserine zwitterion + NAD(+)  (intracellular)
   Genes: SSU12_0746

4. L-homoserine:NADP+ oxidoreductase, EC 1.1.1.3
   H(+) + L-aspartate 4-semialdehyde + NADPH ⇌ L-homoserine zwitterion + NADP(+)  (intracellular)
   Genes: SSU12_0746

5. Succinyl-CoA:L-homoserine O-succinyltransferase, EC 2.3.1.46
   CoA + O-succinyl-L-homoserinate(1-) ⇌ L-homoserine zwitterion + succinyl-CoA(5-)  (intracellular)
   Genes: SSU12_1203

6. 3-Mercaptolactate:NAD+ oxidoreductase, EC 1.1.1.27
   H(+) + NADH(2-) + 3-mercaptopyruvate ⇌ NAD(+) + 3-Mercaptolactate  (intracellular)
   Genes: SSU12_0991

7. Methylthioadenosine methylthioribohydrolase, EC 3.2.2.16, 3.2.2.9
   adenine + 5-S-methyl-5-thio-alpha-D-ribofuranose ⇌ 5'-S-methyl-5'-thioadenosine + H2O  (intracellular)
   Genes: SSU12_1526

8. L-cystathionine L-homocysteine-lyase (deaminating; pyruvate-forming), EC 4.4.1.8
   H2O + L-cystathionine dizwitterion ⇌ homocysteine zwitterion + NH4(+) + pyruvate  (intracellular)
   Genes: SSU12_1505

9. 5-Methyltetrahydropteroyltri-L-glutamate:L-homocysteine S-methyltransferase, EC 2.1.1.14
   homocysteine zwitterion + 5-methyltetrahydropteroyltri-L-glutamate(4-) ⇌ tetrahydropteroyltri-L-glutamate(4-) + L-methionine zwitterion  (intracellular)
   Genes: SSU12_1716 or SSU12_1962

10. ATP:L-methionine S-adenosyltransferase, EC 2.5.1.6
   H2O + ATP + L-methionine zwitterion ⇌ diphosphate(3-) + S-adenosyl-L-methionine + phosphate  (intracellular)
   Genes: SSU12_1568

11. S-Adenosyl-L-methionine:DNA (cytosine-5-)-methyltransferase, EC 2.1.1.37
   H(+) + a DNA 5-methylcytosine + S-adenosyl-L-homocysteine ⇌ DNA-Cytosines + S-adenosyl-L-methionine  (intracellular)
   Genes: SSU12_0908

12. S-Adenosyl-L-methionine:L-homocysteine S-methyltransferase, EC 2.1.1.-, 2.1.1.10
   H(+) + S-adenosyl-L-homocysteine + L-methionine zwitterion ⇌ homocysteine zwitterion + S-adenosyl-L-methionine  (intracellular)
   Genes: SSU12_1962 or SSU12_1716

13. S-(5-deoxy-D-ribos-5-yl)-L-homocysteine homocysteine-lyase [(4S)-4,5-dihydroxypentan-2,3-dione-forming], EC 4.4.1.21
   homocysteine zwitterion + (S)-4,5-dihydroxypentane-2,3-dione ⇌ S-(5-deoxy-D-ribos-5-yl)-L-homocysteine zwitterion  (intracellular)
   Genes: SSU12_0384

14. S-Adenosyl-L-homocysteine homocysteinylribohydrolase, EC 3.2.2.9
   adenine + S-(5-deoxy-D-ribos-5-yl)-L-homocysteine zwitterion ⇌ S-adenosyl-L-homocysteine + H2O  (intracellular)
   Genes: SSU12_1526

15. O4-succinyl-L-homoserine:hydrogen sulfide S-(3-amino-3-carboxypropyl)transferase, EC 2.5.1.-, 2.5.1.48, 4.2.99.9
   O-succinyl-L-homoserinate(1-) + hydrogen sulfide ⇌ homocysteine zwitterion + succinate(2-)  (intracellular)
   Genes: SSU12_1506

16. O-acetyl-L-homoserine acetate-lyase (L-homocysteine forming), EC 2.5.1.49
   H(+) + thioredoxin + trioxidosulfanidosulfate(1-) + O-acetyl-L-homoserine zwitterion ⇌ homocysteine zwitterion + thioredoxin disulfide + acetate + HSO(3)(-)  (intracellular)
   Genes: SSU12_1506 or SSU12_0952

17. O3-acetyl-L-serine:hydrogen-sulfide 2-amino-2-carboxyethyltransferase, EC 2.5.1.47, 2.5.1.49, 2.5.1.65, 4.2.99.8
   acetate + L-cysteine zwitterion ⇌ O-acetyl-L-serine zwitterion + hydrogen sulfide  (intracellular)
   Genes: SSU12_0399

18. acetyl-CoA:L-serine O-acetyltransferase, EC 2.3.1.30
   CoA + O-acetyl-L-serine zwitterion ⇌ acetyl-CoA(4-) + L-serine  (intracellular)
   Genes: SSU12_1862

19. L-Serine hydro-lyase, EC 4.3.1.17
   2-aminoacrylic acid + H2O ⇌ L-serine  (intracellular)
   Genes: SSU12_2085 or SSU12_2086

20. L-Cysteine hydrogen-sulfide-lyase (deaminating; pyruvate-forming), EC 4.1.99.1, 4.4.1.1, 4.4.1.8
   H2O + L-cysteine zwitterion ⇌ H(+) + NH4(+) + pyruvate + hydrogen sulfide  (intracellular)
   Genes: SSU12_1505

21. O-acetyl-L-homoserine:hydrogen sulfide S-(3-amino-3-carboxypropyl)transferase, EC 2.5.1.49, 4.2.99.10, 4.2.99.8
   O-acetyl-L-homoserine zwitterion + hydrogen sulfide ⇌ homocysteine zwitterion + acetate  (intracellular)
   Genes: SSU12_0952 or SSU12_1506

22. O-Acetyl-L-homoserine succinate-lyase (adding cysteine), EC 2.5.1.48, 2.5.1.49, 4.2.99.9
   H(+) + acetate + L-cystathionine dizwitterion ⇌ L-cysteine zwitterion + O-acetyl-L-homoserine zwitterion  (intracellular)
   Genes: SSU12_1506

23. O-Succinyl-L-homoserine succinate-lyase (adding cysteine), EC 2.5.1.48, 4.2.99.9
   H(+) + succinate(2-) + L-cystathionine dizwitterion ⇌ L-cysteine zwitterion + O-succinyl-L-homoserinate(1-)  (intracellular)
   Genes: SSU12_1506

24. O-Succinyl-L-homoserine succinate-lyase (deaminating; 2-oxobutanoate-forming), EC 2.5.1.48, 4.2.99.9
   H(+) + H2O + O-succinyl-L-homoserinate(1-) ⇌ 2 H(+) + NH4(+) + 2-oxobutanoate + succinate(2-)  (intracellular)
   Genes: SSU12_1506

25. L-Cystine L-Cysteine-lyase (deaminating), EC 4.4.1.1, 4.4.1.8
   H2O + L-cystine zwitterion ⇌ NH4(+) + pyruvate + 3-disulfanyl-L-alanine zwitterion  (intracellular)
   Genes: SSU12_1505

26. 5-Methyltetrahydrofolate:L-homocysteine S-methyltransferase, EC 2.1.1.13, 2.1.1.14
   L-methionine zwitterion + (6S)-5,6,7,8-tetrahydrofolate ⇌ homocysteine zwitterion + 5-methyltetrahydrofolate(2-)  (intracellular)
   Genes: SSU12_1716 or SSU12_1962

27. Trimethylaminoacetate:L-homosysteine S-methyltransferase, EC 2.1.1.5
   homocysteine zwitterion + betaine ⇌ N,N-dimethylglycine zwitterion + L-methionine zwitterion  (intracellular)
   Genes: SSU12_1716 or SSU12_1962

Genes: SSU12_1748, SSU12_0668, SSU12_0746, SSU12_1526, SSU12_1505, SSU12_1716, SSU12_1962, SSU12_1568, SSU12_0908, SSU12_0384, SSU12_1506, SSU12_0399, SSU12_1862, SSU12_2085, SSU12_2086, SSU12_0991, SSU12_1203, SSU12_0952